One subsystem of 163_or_mb1_mdr_rdr_dp_mb2_lib_bz_fix (JorgeAEP/JorgeEspejel_MasterThesis), a genome-scale metabolic model of an organism or community that the file does not name: 15 reactions and 17 genes.
The model file names no subsystems; reactions are grouped by the subsystem or pathway that their identifiers have in BiGG, VMH, KEGG or MetaCyc, so a group may be only a fragment of its pathway.

reaction | equation | compartment | EC | gene rule | PMID
D Amino acid dehydrogenase | FAD + H2O + D-Lysine => FADH2 + Ammonium + 6-Amino-2-oxohexanoate | cytosol | - | PLDIME_02344 or PLDIME_02577 or PLDIME_03310 | -
PPD2CSPp spontaneous cyclization reaction | 6-Amino-2-oxohexanoate => Delta1-Piperideine-2-carboxylate + H2O | cytosol | - | none (spontaneous) | -
L PipecolateNADP 2 oxidoreductase | Delta1-Piperideine-2-carboxylate + H+ + NADPH => L-pipecolic acid; piperidine-2-carboxylic acid + NADP+ | cytosol | 1.5.1.1, 1.5.1.21, 1.5.1.25 | PLDIME_04831 | -
L Pipecolateoxygen 1 6 oxidoreductase | L-pipecolic acid; piperidine-2-carboxylic acid + O2 => Hydrogen peroxide + H+ + 2,3,4,5-Tetrahydropyridine-2-carboxylate | cytosol | 1.5.3.7 | PLDIME_01574 | -
AAPSAS | H2O + H+ + 2,3,4,5-Tetrahydropyridine-2-carboxylate <=> L 2 Aminoadipate 6 semialdehyde | cytosol | 1.2.1.31, 1.4.1.18 | none (spontaneous) | -
L-aminoadipate-semialdehyde dehydrogenase (NADH) | L 2 Aminoadipate 6 semialdehyde + H2O + NAD+ => L 2 Aminoadipate + 2 H+ + NADH | cytosol | 1.2.1.31 | PLDIME_01575 | -
2 aminoadipate transaminase | 2 Oxoadipate + L-Glutamate <=> L 2 Aminoadipate + 2-Oxoglutarate | cytosol | 2.6.1.39 | PLDIME_00351 or PLDIME_03756 or PLDIME_05507 | -
5-aminopentanoate:2-oxoglutarate aminotransferase | 5-Aminopentanoate + 2-Oxoglutarate <=> L-Glutamate + 5-Oxopentanoate | cytosol | 2.6.1.48 | PLDIME_01974 | -
Glutarate-semialdehyde:NAD+ oxidoreductase | H2O + NAD+ + 5-Oxopentanoate <=> Glutarate + 2 H+ + NADH | cytosol | 1.2.1.20 | PLDIME_01975 or PLDIME_05900 | -
Glutaryl-CoA synthetase | ATP + CoA + Glutarate => ADP + Glutaryl-CoA mitochondria + Phosphate | cytosol | 6.2.1.6 | - | -
Glutaryl CoAdihydrolipoamide S succinyltransferase | S-Glutaryldihydrolipoamide + CoA <=> Dihydrolipoamide + Glutaryl-CoA mitochondria | cytosol | 2.3.1.61 | PLDIME_00494 | -
Glutaryl-CoA dehydrogenase (citosol) | FAD + H+ + Glutaryl-CoA mitochondria => Crotonoyl-CoA + CO2 + FADH2 | cytosol | 1.3.8.6, 1.3.99.7 | PLDIME_02035 | -
Lysine oxygenase | L-Lysine + O2 => 5-Aminopentanamide + CO2 + H2O + H+ | cytosol | 1.13.12.2 | PLDIME_02739 | -
5 aminopentanamide amidohydrolase | 5-Aminopentanamide + H2O + H+ => 5-Aminopentanoate + Ammonium | cytosol | - | PLDIME_02738 | -
2 Oxoadipatelipoamde 2 oxidoreductase decarboxylating and acceptor succinylating | 2 Oxoadipate + H+ + Lipoamide => S-Glutaryldihydrolipoamide + CO2 | cytosol | 1.2.4.2 | PLDIME_00493 | -

Genes: PLDIME_04831, PLDIME_01575, PLDIME_00351, PLDIME_03756, PLDIME_05507, PLDIME_02738, PLDIME_01974, PLDIME_02344, PLDIME_02577, PLDIME_03310, PLDIME_00494, PLDIME_02035, PLDIME_01574, PLDIME_02739, PLDIME_00493, PLDIME_01975, PLDIME_05900

Subsystem: Lysine metabolism